One subsystem of recon2 (ImNotaGit/MTA), a genome-scale metabolic model of Homo sapiens: 309 reactions and 46 genes (part 2 of 2).

- Water [cytosol] + ATP [cytosol] + phosphatidylserine [cytosol] => ADP [cytosol] + proton [cytosol] + hydrogenphosphate [cytosol] + phosphatidylserine [mitochondrion]. phosphatidylserine flippase, encoded by (ATP8A1) or (ATP10A). PMID 10198212, 10856717, 11353404. See PMID: 10856717 - flippase activity no detailed data on which compartment ATP hydrolysis occurs, so for the time being assumed to be cytosolic NJ
- Pyridoxamine 5'-phosphate [cytosol] <=> Pyridoxamine 5'-phosphate [mitochondrion]. Pyridoxamine 5'-phosphate transport via diffusion, mitochondrial, no gene assigned. PMID 6263901, 7174673.
- Pyridoxal 5'-phosphate [cytosol] <=> Pyridoxal 5'-phosphate [mitochondrion]. Pyridoxal 5'-phosphate transport via diffusion, mitochondrial, no gene assigned. PMID 6263901, 7174673.
- Sarcosine [cytosol] => Sarcosine [mitochondrion]. Sarcosine transport (mitochondrial), no gene assigned.
- thiocyanate [mitochondrion] => thiocyanate [cytosol]. Thiocyanate transport via diffusion (mitochondrial), no gene assigned. PMID 6351723. thiocyanate is found excreted in urine (PMID: 6351723)  MM
- 5,6,7,8-Tetrahydrofolate [cytosol] <=> 5,6,7,8-Tetrahydrofolate [mitochondrion]. 5,6,7,8-Tetrahydrofolate transport, diffusion, mitochondrial, no gene assigned. PMID 11375437.
- Water [mitochondrion] + Thiamin monophosphate [cytosol] <=> Water [cytosol] + Thiamin monophosphate [mitochondrion]. Thiamine monophosphate transport, mitochondrial, no gene assigned. PMID 12014993, 9755848.
- 2 Water [mitochondrion] + Thiamine diphosphate [cytosol] => 2 Water [cytosol] + Thiamine diphosphate [mitochondrion]. Thiamine diphosphate transport in via anion antiport, mitochondria, no gene assigned. PMID 12014993.
- proton [cytosol] + Thiamin [cytosol] => proton [mitochondrion] + Thiamin [mitochondrion]. Thiamine transport in via proton symport, mitochondrial, no gene assigned. PMID 12014993.
- Thymidine [cytosol] <=> Thymidine [mitochondrion]. thymd transport, encoded by SLC29A1. PMID 10722669, 12838422, 14607828.
- Uridine [cytosol] <=> Uridine [mitochondrion]. uridine facilated transport in mitochondria, encoded by SLC29A1. PMID 10722669, 12838422, 14607828.
- L-valine [cytosol] <=> L-valine [mitochondrion]. Valine reversible mitochondrial transport, no gene assigned. PMID 11004451.
- vitamin D2 [mitochondrion] <=> vitamin D2 [cytosol]. Vitamin D2 transport from mitochondria, no gene assigned. I am not sure how vitamin D3 is transported in cytosol based on Vitamins, G.F.M. Ball,2004, Blackwell publishing, 1st ed (book) pg.193 IT
- 26-hydroxycholesterol [endoplasmic reticulum] <=> 26-hydroxycholesterol [mitochondrion]. 27 hydroxy cholesterol transport, no gene assigned. unknown mechanism NJ
- 5beta-cholestane-3alpha,7alpha-diol [cytosol] <=> 5beta-cholestane-3alpha,7alpha-diol [mitochondrion]. lipid, flip-flop intracellular transport, no gene assigned. PMID 12840657. cholesterol precursor, transport by "diffusion" -> actually beleived to be flip-flop mechanism (PMID: 12840657). NJ
- 5beta-cholestane-3alpha,7alpha,12alpha-triol [cytosol] <=> 5beta-cholestane-3alpha,7alpha,12alpha-triol [mitochondrion]. lipid, flip-flop intracellular transport, no gene assigned. PMID 12840657. cholesterol precursor, transport by "diffusion" -> actually beleived to be flip-flop mechanism (PMID: 12840657). NJ
- GTP [cytosol] + GDP [mitochondrion] <=> GDP [cytosol] + GTP [mitochondrion]. Mitochondrial Carrier (MC) TCDB:2.A.29.21.1, encoded by (ALDH1A3) or (ALDH3A1) or (ALDH3B1) or (ALDH3B2) or (U37519.1). PMID 11078702.
- Ammonium [cytosol] <=> Ammonium [mitochondrion]. Free diffusion, encoded by HIBCH. PMID 3888072.
- Putrescine [mitochondrion] <=> Putrescine [cytosol]. Active transport, no gene assigned. PMID 1526979.
- Thymine [cytosol] => Thymine [mitochondrion]. Postulated transport reaction, no gene assigned. PMID 12006583, 1260500, 12838422, 14747464, 16595656, 168203, 17187757, 17279066, 3728675, 6778226, 7419607, 7479738, 8438778.
- 3-Phospho-D-glycerate [mitochondrion] => 3-Phospho-D-glycerate [cytosol]. Postulated transport reaction, no gene assigned. PMID 4358819.
- Bicarbonate [cytosol] <=> Bicarbonate [mitochondrion]. Free diffusion, no gene assigned. PMID 911815.
- dGMP [mitochondrion] => dGMP [cytosol]. Facilitated diffusion, no gene assigned. PMID 14770309, 14770310.
- Folate [cytosol] => Folate [mitochondrion]. Facilitated diffusion, no gene assigned. PMID 14739191, 14977409, 14998787, 16109384, 16171773, 16750224.
- pantetheine [mitochondrion] <=> pantetheine [cytosol]. Facilitated diffusion, no gene assigned. PMID 15975683.
- 5,6-dihydrothymine [mitochondrion] => 5,6-dihydrothymine [cytosol]. Facilitated diffusion, no gene assigned. PMID 1260500.
- 5beta-cholestane-3alpha,7alpha,26-triol [mitochondrion] <=> 5beta-cholestane-3alpha,7alpha,26-triol [cytosol]. Postulated transport reaction, no gene assigned. PMID 10884298, 6469982.
- 3alpha,7alpha-Dihydroxy-5beta-cholest-24-enoyl-CoA [mitochondrion] <=> 3alpha,7alpha-Dihydroxy-5beta-cholest-24-enoyl-CoA [cytosol]. Postulated transport reaction, no gene assigned. PMID 10884298, 6469982.
- L-tyrosine [cytosol] => L-tyrosine [mitochondrion]. Vesicular transport, no gene assigned. PMID 10049700, 10574970, 11389679, 11557028, 11564694, 12824232, 12930836, 14574404, 16288981, 911815.
- dTMP [cytosol] <=> dTMP [mitochondrion]. Facilitated diffusion, no gene assigned. PMID 17124168.
- 2 Water + 4alpha-Methylzymosterol => carbon dioxide + zymosterol in the endoplasmic reticulum. Biosynthesis of steroids Enzyme catalyzed, no gene assigned. PMID 11108725. Closed in the default model.
- Propanoyl-CoA [cytosol] <=> Propanoyl-CoA [mitochondrion]. Postulated transport reaction (EC 6.2.1.3), no gene assigned. PMID 8584017.
- L-alanine [cytosol] => L-alanine [mitochondrion]. Transport reaction, no gene assigned. PMID 12930836, 16288981, 911815.
- L-serine [cytosol] => L-serine [mitochondrion]. Transport reaction, no gene assigned. PMID 12930836, 16288981, 911815.
- L-methionine [cytosol] => L-methionine [mitochondrion]. Transport reaction, no gene assigned. PMID 12930836, 16288981, 911815.
- L-cysteine [cytosol] => L-cysteine [mitochondrion]. Transport reaction, no gene assigned. PMID 12930836, 16288981, 911815.
- L-threonine [cytosol] => L-threonine [mitochondrion]. Transport reaction, no gene assigned. PMID 12930836, 16288981, 911815.
- Reduced thioredoxin [cytosol] => Reduced thioredoxin [mitochondrion]. Active transport, no gene assigned. PMID 12930836, 16288981, 911815.
- Octadecenoyl-CoA (n-C18:1CoA) [cytosol] <=> Octadecenoyl-CoA (n-C18:1CoA) [mitochondrion]. Postulated transport reaction (EC 2.3.1.86), no gene assigned.
- palmitoleyl-CoA(4-) [cytosol] <=> palmitoleyl-CoA(4-) [mitochondrion]. Postulated transport reaction (EC 2.3.1.86), no gene assigned.
- L-2-aminoadipate(1-) [mitochondrion] + L-allysine [cytosol] <=> L-2-aminoadipate(1-) [cytosol] + L-allysine [mitochondrion]. Postulated transport reaction, no gene assigned. PMID 10049700, 10574970, 11389679, 11557028, 11564694, 12824232, 12930836, 14574404, 16288981, 911815.
- butyryl carnitine [cytosol] <=> butyryl carnitine [mitochondrion]. transport of bytyrylcarnitine into mitochondrial matrix, encoded by SLC25A20.
- D-3-Amino-isobutanoate [cytosol] <=> D-3-Amino-isobutanoate [mitochondrion]. transport of 3aib_D into mitochondria, no gene assigned.
- dATP [cytosol] => dATP [mitochondrion]. transport of dATP into mitochondria, no gene assigned. PMID 16816105, 17403938.
- dCTP [cytosol] => dCTP [mitochondrion]. transport of dCTP into mitochondria, no gene assigned. PMID 16816105, 17403938.
- dGTP [cytosol] => dGTP [mitochondrion]. transport of dGTP into mitochondria, no gene assigned. PMID 16816105, 17403938.
- Dihydroxyacetone phosphate [mitochondrion] => Dihydroxyacetone phosphate [cytosol]. transport of DHAP into cytosol, no gene assigned.
- dTTP [cytosol] => dTTP [mitochondrion]. transport of dTTP into mitochondria, no gene assigned. PMID 16816105, 17403938.
- Flavin adenine dinucleotide oxidized [cytosol] <=> Flavin adenine dinucleotide oxidized [mitochondrion]. Transport of fad into mitochondria, no gene assigned.
- L-Glutamate 5-semialdehyde [mitochondrion] <=> L-Glutamate 5-semialdehyde [cytosol]. glutamate semi-aldehyde transport, mitochondrial, no gene assigned. added during gap filling. No evidence found for such a reaction.
- Nicotinamide adenine dinucleotide [cytosol] <=> Nicotinamide adenine dinucleotide [mitochondrion]. transport of NAD into mitochondria, no gene assigned.
- Diphosphate [cytosol] <=> Diphosphate [mitochondrion]. diphopshate transporter, mitochondrial, no gene assigned. added during gap-filling.
- Ubiquinol-10 [mitochondrion] <=> Ubiquinol-10 [cytosol]. transport of ubiquinol into cytosol, no gene assigned.
- ubiquinone-10 [cytosol] <=> ubiquinone-10 [mitochondrion]. transport of ubiquinone into mitochondria, no gene assigned.
- 25-Hydroxyvitamin D2 [cytosol] => 25-Hydroxyvitamin D2 [mitochondrion]. 25-hydroxyvitamin D2 transport in mitochondria, no gene assigned.
- 25-Hydroxyvitamin D2 [mitochondrion] => 25-Hydroxyvitamin D2 [cytosol]. 25-hydroxyvitamin D2 transport from mitochondria, no gene assigned. is found in blood --> subsequently has to be transported but how? based on Vitamins, G.F.M. Ball,2004, Blackwell publishing, 1st ed (book) pg.193 IT
- calcidiol [cytosol] => calcidiol [mitochondrion]. 25-hydroxyvitamin D3 transport in mitochondria, no gene assigned.
- calcidiol [mitochondrion] => calcidiol [cytosol]. 25-hydroxyvitamin D3 transport from mitochondria, no gene assigned. is found in blood --> subsequently has to be transported but how? based on Vitamins, G.F.M. Ball,2004, Blackwell publishing, 1st ed (book) pg.193 IT
- proton [mitochondrion] + L-argininium(1+) [cytosol] <=> proton [cytosol] + L-argininium(1+) [mitochondrion]. arginine mitochondrial transport via ornithine carrier, encoded by (SLC25A2) or (SLC25A15). PMID 14598172.
- proton [cytosol] + L-lysinium(1+) [cytosol] + L-argininium(1+) [mitochondrion] => proton [mitochondrion] + L-lysinium(1+) [mitochondrion] + L-argininium(1+) [cytosol]. Mitochondrial Carrier (MC) TCDB:2.A.29.19.1, no gene assigned. PMID 14598172.
- proton [cytosol] + L-lysinium(1+) [mitochondrion] + L-argininium(1+) [cytosol] => proton [mitochondrion] + L-lysinium(1+) [cytosol] + L-argininium(1+) [mitochondrion]. Mitochondrial Carrier (MC) TCDB:2.A.29.19.1, no gene assigned. PMID 14598172.
- proton [cytosol] + Ornithine [cytosol] + L-argininium(1+) [mitochondrion] => proton [mitochondrion] + L-argininium(1+) [cytosol] + Ornithine [mitochondrion]. Mitochondrial Carrier (MC) TCDB:2.A.29.19.1, no gene assigned. PMID 14598172.
- proton [cytosol] + L-argininium(1+) [cytosol] + Ornithine [mitochondrion] => proton [mitochondrion] + Ornithine [cytosol] + L-argininium(1+) [mitochondrion]. Mitochondrial Carrier (MC) TCDB:2.A.29.19.1, encoded by SLC16A1. PMID 14598172.
- proton [cytosol] + L-argininium(1+) [mitochondrion] + L-histidine [cytosol] => proton [mitochondrion] + L-argininium(1+) [cytosol] + L-histidine [mitochondrion]. Mitochondrial Carrier (MC) TCDB:2.A.29.19.1, no gene assigned. PMID 14598172.
- proton [cytosol] + L-argininium(1+) [cytosol] + L-histidine [mitochondrion] => proton [mitochondrion] + L-argininium(1+) [mitochondrion] + L-histidine [cytosol]. Mitochondrial Carrier (MC) TCDB:2.A.29.19.1, no gene assigned. PMID 14598172.
- proton [cytosol] + L-argininium(1+) [mitochondrion] + L-citrulline [cytosol] => proton [mitochondrion] + L-argininium(1+) [cytosol] + L-citrulline [mitochondrion]. Mitochondrial Carrier (MC) TCDB:2.A.29.19.1, no gene assigned. PMID 14598172.
- proton [cytosol] + L-argininium(1+) [cytosol] + L-citrulline [mitochondrion] => proton [mitochondrion] + L-argininium(1+) [mitochondrion] + L-citrulline [cytosol]. Mitochondrial Carrier (MC) TCDB:2.A.29.19.1, no gene assigned. PMID 14598172.
- L-citrulline [mitochondrion] <=> L-citrulline [cytosol]. citrulline mitochondrial transport via proton antiport, encoded by (SLC25A2) or (SLC25A15). PMID 14598172.
- proton [cytosol] + Ornithine [mitochondrion] + L-citrulline [cytosol] <=> proton [mitochondrion] + Ornithine [cytosol] + L-citrulline [mitochondrion]. ornithine mitochondrial transport exchange with citruline, encoded by (SLC25A15) or (SLC25A2). PMID 14598172. TDV (ornithine carrier)
- proton [cytosol] + L-lysinium(1+) [cytosol] + L-citrulline [mitochondrion] => proton [mitochondrion] + L-lysinium(1+) [mitochondrion] + L-citrulline [cytosol]. Mitochondrial Carrier (MC) TCDB:2.A.29.19.1, no gene assigned. PMID 14598172.
- Ornithine [mitochondrion] + L-citrulline [cytosol] => Ornithine [cytosol] + L-citrulline [mitochondrion]. Mitochondrial Carrier (MC) TCDB:2.A.29.19.1, no gene assigned. PMID 14770309, 14770310. Closed in the default model.
- proton [cytosol] + Ornithine [cytosol] + L-citrulline [mitochondrion] => proton [mitochondrion] + Ornithine [mitochondrion] + L-citrulline [cytosol]. Mitochondrial Carrier (MC) TCDB:2.A.29.19.1, no gene assigned. PMID 14598172.
- proton [cytosol] + L-lysinium(1+) [mitochondrion] + L-citrulline [cytosol] => proton [mitochondrion] + L-lysinium(1+) [cytosol] + L-citrulline [mitochondrion]. Mitochondrial Carrier (MC) TCDB:2.A.29.19.1, no gene assigned. PMID 14598172.
- proton [cytosol] + L-citrulline [mitochondrion] + L-histidine [cytosol] => proton [mitochondrion] + L-citrulline [cytosol] + L-histidine [mitochondrion]. Mitochondrial Carrier (MC) TCDB:2.A.29.19.1, no gene assigned. PMID 14598172.
- proton [cytosol] + L-citrulline [cytosol] + L-histidine [mitochondrion] => proton [mitochondrion] + L-citrulline [mitochondrion] + L-histidine [cytosol]. Mitochondrial Carrier (MC) TCDB:2.A.29.19.1, no gene assigned. PMID 14598172.
- proton [cytosol] + L-histidine [cytosol] => proton [mitochondrion] + L-histidine [mitochondrion]. Mitochondrial Carrier (MC) TCDB:2.A.29.19.1 (EC 4.2.1.1), no gene assigned. PMID 10938543, 11493685, 12713833, 12747791, 14640555, 17259996, 17504134, 17826101, 7011879, 7672338.
- proton [cytosol] + L-lysinium(1+) [cytosol] + L-histidine [mitochondrion] => proton [mitochondrion] + L-lysinium(1+) [mitochondrion] + L-histidine [cytosol]. Mitochondrial Carrier (MC) TCDB:2.A.29.19.1, no gene assigned. PMID 14598172.
- proton [cytosol] + L-lysinium(1+) [mitochondrion] + L-histidine [cytosol] => proton [mitochondrion] + L-lysinium(1+) [cytosol] + L-histidine [mitochondrion]. Mitochondrial Carrier (MC) TCDB:2.A.29.19.1, no gene assigned. PMID 14598172.
- proton [cytosol] + Ornithine [cytosol] + L-histidine [mitochondrion] => proton [mitochondrion] + Ornithine [mitochondrion] + L-histidine [cytosol]. Mitochondrial Carrier (MC) TCDB:2.A.29.19.1, encoded by SLC25A11. PMID 14598172.
- proton [cytosol] + Ornithine [mitochondrion] + L-histidine [cytosol] => proton [mitochondrion] + Ornithine [cytosol] + L-histidine [mitochondrion]. Mitochondrial Carrier (MC) TCDB:2.A.29.19.1, no gene assigned. PMID 14598172.
- proton [cytosol] + L-histidine [mitochondrion] => proton [mitochondrion] + L-histidine [cytosol]. Mitochondrial Carrier (MC) TCDB:2.A.29.19.1, no gene assigned. PMID 14598172, 8132483.
- proton [cytosol] + Ornithine [mitochondrion] <=> proton [mitochondrion] + Ornithine [cytosol]. ornithine mitochondrial transport via proton antiport, encoded by (SLC25A2) or (SLC25A15). PMID 14598172.
- proton [cytosol] + Ornithine [cytosol] + L-lysinium(1+) [mitochondrion] => proton [mitochondrion] + L-lysinium(1+) [cytosol] + Ornithine [mitochondrion]. Mitochondrial Carrier (MC) TCDB:2.A.29.19.1, no gene assigned. PMID 14598172.
- proton [mitochondrion] + L-lysinium(1+) [cytosol] <=> proton [cytosol] + L-lysinium(1+) [mitochondrion]. Lysine mitochondrial transport via ornithine carrier, encoded by (SLC25A2) or (SLC25A15). PMID 14598172.
- proton [cytosol] + L-lysinium(1+) [cytosol] + Ornithine [mitochondrion] => proton [mitochondrion] + Ornithine [cytosol] + L-lysinium(1+) [mitochondrion]. Mitochondrial Carrier (MC) TCDB:2.A.29.19.1, no gene assigned. PMID 14598172.
- L-Carnitine [mitochondrion] => L-Carnitine [cytosol]. L-carnitine transport out of mitochondria via diffusion, encoded by SLC25A20. PMID 14598172.
- L-Carnitine [cytosol] + palmitoleoyl-Carnitine [mitochondrion] => L-Carnitine [mitochondrion] + palmitoleoyl-Carnitine [cytosol]. Facilitated diffusion, no gene assigned. PMID 14598172, 1735445, 18406340, 1988962, 2351134, 2355017, 6361812, 7892212, 8132483. Closed in the default model.
- O-acetylcarnitine [cytosol] + L-Carnitine [mitochondrion] => O-acetylcarnitine [mitochondrion] + L-Carnitine [cytosol]. Mitochondrial Carrier (MC) TCDB:2.A.29.8.3, no gene assigned. PMID 14598172, 1735445, 18406340, 1988962, 2351134, 2355017, 6361812, 7892212, 8132483.
- L-Carnitine [cytosol] + Malonyl-Carnitin [mitochondrion] => L-Carnitine [mitochondrion] + Malonyl-Carnitin [cytosol]. Facilitated diffusion, no gene assigned. PMID 14598172, 1735445, 18406340, 1988962, 2351134, 2355017, 6361812, 7892212, 8132483. Closed in the default model.
- L-Carnitine [mitochondrion] + L-Octanoylcarnitine [cytosol] => L-Carnitine [cytosol] + L-Octanoylcarnitine [mitochondrion]. Mitochondrial Carrier (MC) TCDB:2.A.29.8.3, no gene assigned. PMID 14598172, 1735445, 18406340, 1988962, 2351134, 2355017, 6361812, 7892212, 8132483.
- L-Carnitine [cytosol] + C20:4 carnitine [peroxisome] => C20:4 carnitine [cytosol] + L-Carnitine [peroxisome]. Facilitated diffusion, no gene assigned. PMID 14598172, 1735445, 18406340, 1988962, 2351134, 2355017, 6361812, 7892212, 8132483.
- L-Carnitine [mitochondrion] + L-palmitoylcarnitine [cytosol] => L-Carnitine [cytosol] + L-palmitoylcarnitine [mitochondrion]. Mitochondrial Carrier (MC) TCDB:2.A.29.8.3, no gene assigned. PMID 14598172, 1735445, 18406340, 1988962, 2351134, 2355017, 6361812, 7892212, 8132483.
- L-Carnitine [mitochondrion] + L-Oleoylcarnitine [cytosol] => L-Carnitine [cytosol] + L-Oleoylcarnitine [mitochondrion]. Mitochondrial Carrier (MC) TCDB:2.A.29.8.3, no gene assigned. PMID 14598172, 1735445, 18406340, 1988962, 2351134, 2355017, 6361812, 7892212, 8132483. Closed in the default model.
- L-Carnitine [mitochondrion] + O-Propanoylcarnitine [cytosol] => L-Carnitine [cytosol] + O-Propanoylcarnitine [mitochondrion]. Mitochondrial Carrier (MC) TCDB:2.A.29.8.3, no gene assigned. PMID 14598172, 1735445, 18406340, 1988962, 2351134, 2355017, 6361812, 7892212, 8132483.
- L-Carnitine [mitochondrion] + O-Butanoylcarnitine [cytosol] => L-Carnitine [cytosol] + O-Butanoylcarnitine [mitochondrion]. Mitochondrial Carrier (MC) TCDB:2.A.29.8.3, no gene assigned. PMID 14598172, 1735445, 18406340, 1988962, 2351134, 2355017, 6361812, 7892212, 8132483. Closed in the default model.
- dADP [cytosol] + dCDP [mitochondrion] => dCDP [cytosol] + dADP [mitochondrion]. dADP transport via dCDP antiport, encoded by SLC25A19. PMID 11226231.
- dADP [mitochondrion] + dUDP [cytosol] => dADP [cytosol] + dUDP [mitochondrion]. dUDP transport via dADP antiport, encoded by SLC25A19. PMID 11226231.
- dADP [cytosol] + dGDP [mitochondrion] => dGDP [cytosol] + dADP [mitochondrion]. dADP transport via dGDP antiport, encoded by SLC25A19. PMID 11226231.
- dADP [mitochondrion] + dTDP [cytosol] => dADP [cytosol] + dTDP [mitochondrion]. dTDP transport via dADP antiport, encoded by SLC25A19. PMID 11226231.
- ADP [mitochondrion] + dADP [cytosol] => ADP [cytosol] + dADP [mitochondrion]. dADP transport via ADP antiport, encoded by SLC25A19. PMID 11226231.
- dCDP [cytosol] + dADP [mitochondrion] => dADP [cytosol] + dCDP [mitochondrion]. dCDP transport via dADP antiport, encoded by SLC25A19. PMID 11226231.
- ATP [mitochondrion] + dADP [cytosol] => ATP [cytosol] + dADP [mitochondrion]. dADP transport via ATP antiport, encoded by SLC25A19. PMID 11226231.
- dGDP [cytosol] + dADP [mitochondrion] => dADP [cytosol] + dGDP [mitochondrion]. dGDP transport via dADP antiport, encoded by SLC25A19. PMID 11226231.
- dADP [cytosol] + dUDP [mitochondrion] => dADP [mitochondrion] + dUDP [cytosol]. dADP transport via dUDP antiport, encoded by SLC25A19. PMID 11226231.
- dADP [mitochondrion] + dUTP [cytosol] => dADP [cytosol] + dUTP [mitochondrion]. dUTP transport via dADP antiport, encoded by SLC25A19. PMID 11226231.
- dADP [cytosol] + dTDP [mitochondrion] => dADP [mitochondrion] + dTDP [cytosol]. dADP transport via dTDP antiport, encoded by SLC25A19. PMID 11226231.
- dADP [mitochondrion] + dTTP [cytosol] => dADP [cytosol] + dTTP [mitochondrion]. dTTP transport via dADP antiport, encoded by SLC25A19. PMID 11226231.
- dCTP [cytosol] + dADP [mitochondrion] => dADP [cytosol] + dCTP [mitochondrion]. dCTP transport via dADP antiport, encoded by SLC25A19. PMID 11226231.
- dGTP [cytosol] + dADP [mitochondrion] => dADP [cytosol] + dGTP [mitochondrion]. dGTP transport via dADP antiport, encoded by SLC25A19. PMID 11226231.
- dATP [cytosol] + dADP [mitochondrion] => dADP [cytosol] + dATP [mitochondrion]. dATP transport via dADP antiport, encoded by SLC25A19. PMID 11226231.
- ATP [mitochondrion] + dTDP [cytosol] => ATP [cytosol] + dTDP [mitochondrion]. dTDP transport via ATP antiport, encoded by SLC25A19. PMID 11226231.
- dTDP [mitochondrion] + dUDP [cytosol] => dTDP [cytosol] + dUDP [mitochondrion]. dUDP transport via dTDP antiport, encoded by SLC25A19. PMID 11226231.
- ADP [mitochondrion] + dTDP [cytosol] => ADP [cytosol] + dTDP [mitochondrion]. dTDP transport via ADP antiport, encoded by SLC25A19. PMID 11226231.
- dCDP [cytosol] + dTDP [mitochondrion] => dCDP [mitochondrion] + dTDP [cytosol]. dCDP transport via dTDP antiport, encoded by SLC25A19. PMID 11226231.
- dCDP [mitochondrion] + dUDP [cytosol] => dCDP [cytosol] + dUDP [mitochondrion]. dUDP transport via dCDP antiport, encoded by SLC25A19. PMID 11226231.
- dCDP [cytosol] + dUDP [mitochondrion] => dCDP [mitochondrion] + dUDP [cytosol]. dCDP transport via dUDP antiport, encoded by SLC25A19. PMID 11226231.
- dCDP [mitochondrion] + dTDP [cytosol] => dCDP [cytosol] + dTDP [mitochondrion]. dTDP transport via dCDP antiport, encoded by SLC25A19. PMID 11226231.
- dCDP [cytosol] + dGDP [mitochondrion] => dGDP [cytosol] + dCDP [mitochondrion]. dCDP transport via dGDP antiport, encoded by SLC25A19. PMID 11226231.
- dGDP [cytosol] + dCDP [mitochondrion] => dCDP [cytosol] + dGDP [mitochondrion]. dGDP transport via dCDP antiport, encoded by SLC25A19. PMID 11226231.
- ADP [mitochondrion] + dCDP [cytosol] => ADP [cytosol] + dCDP [mitochondrion]. dCDP transport via ADP antiport, encoded by SLC25A19. PMID 11226231.
- dATP [cytosol] + dCDP [mitochondrion] => dCDP [cytosol] + dATP [mitochondrion]. dATP transport via dCDP antiport, encoded by SLC25A19. PMID 11226231.
- ATP [mitochondrion] + dCDP [cytosol] => ATP [cytosol] + dCDP [mitochondrion]. dCDP transport via ATP antiport, encoded by SLC25A19. PMID 11226231.
- dCDP [mitochondrion] + dUTP [cytosol] => dCDP [cytosol] + dUTP [mitochondrion]. dUTP transport via dCDP antiport, encoded by SLC25A19. PMID 11226231.
- dCDP [mitochondrion] + dTTP [cytosol] => dCDP [cytosol] + dTTP [mitochondrion]. dTTP transport via dCDP antiport, encoded by SLC25A19. PMID 11226231.
- dCTP [cytosol] + dCDP [mitochondrion] => dCDP [cytosol] + dCTP [mitochondrion]. dCTP transport via dCDP antiport, encoded by SLC25A19. PMID 11226231.
- dGTP [cytosol] + dCDP [mitochondrion] => dCDP [cytosol] + dGTP [mitochondrion]. dGTP transport via dCDP antiport, encoded by SLC25A19. PMID 11226231.
- dGDP [mitochondrion] + dUDP [cytosol] => dGDP [cytosol] + dUDP [mitochondrion]. dUDP transport via dGDP antiport, encoded by SLC25A19. PMID 11226231.
- ATP [mitochondrion] + dGDP [cytosol] => ATP [cytosol] + dGDP [mitochondrion]. dGDP transport via ATP antiport, encoded by SLC25A19. PMID 11226231.
- dGDP [mitochondrion] + dTDP [cytosol] => dGDP [cytosol] + dTDP [mitochondrion]. dTDP transport via dGTP antiport, encoded by SLC25A19. PMID 11226231.
- dGDP [cytosol] + dUDP [mitochondrion] => dGDP [mitochondrion] + dUDP [cytosol]. dGDP transport via dUDP antiport, encoded by SLC25A19. PMID 11226231.
- dGDP [mitochondrion] + dUTP [cytosol] => dGDP [cytosol] + dUTP [mitochondrion]. dUTP transport via dGDP antiport, encoded by SLC25A19. PMID 11226231.
- dGDP [cytosol] + dTDP [mitochondrion] => dGDP [mitochondrion] + dTDP [cytosol]. dGDP transport via dTDP antiport, encoded by SLC25A19. PMID 11226231.
- dGDP [mitochondrion] + dTTP [cytosol] => dGDP [cytosol] + dTTP [mitochondrion]. dTTP transport via dGDP antiport, encoded by SLC25A19. PMID 11226231.
- ADP [mitochondrion] + dGDP [cytosol] => ADP [cytosol] + dGDP [mitochondrion]. Mitochondrial Carrier (MC) TCDB:2.A.29.16.1, no gene assigned. PMID 14598172.
- dCTP [cytosol] + dGDP [mitochondrion] => dGDP [cytosol] + dCTP [mitochondrion]. dCTP transport via dGDP antiport, encoded by SLC25A19. PMID 11226231.
- dGTP [cytosol] + dGDP [mitochondrion] => dGDP [cytosol] + dGTP [mitochondrion]. dGTP transport via dGDP antiport, encoded by SLC25A19. PMID 11226231.
- dATP [cytosol] + dGDP [mitochondrion] => dGDP [cytosol] + dATP [mitochondrion]. dATP transport via dGDP antiport, encoded by SLC25A19. PMID 11226231.
- dTDP [cytosol] + dUDP [mitochondrion] => dTDP [mitochondrion] + dUDP [cytosol]. dTDP transport via dUDP antiport, encoded by SLC25A19. PMID 11226231.
- dTDP [mitochondrion] + dUTP [cytosol] => dTDP [cytosol] + dUTP [mitochondrion]. dUTP transport via dTDP antiport, encoded by SLC25A19. PMID 11226231.
- dTDP [mitochondrion] + dTTP [cytosol] => dTTP [mitochondrion] + dTDP [cytosol]. dTTP transport via dTDP antiport, encoded by SLC25A19. PMID 11226231.
- dATP [cytosol] + dTDP [mitochondrion] => dATP [mitochondrion] + dTDP [cytosol]. dATP transport via dTDP antiport, encoded by SLC25A19. PMID 11226231.
- dGTP [cytosol] + dTDP [mitochondrion] => dGTP [mitochondrion] + dTDP [cytosol]. dGTP transport via dTDP antiport, encoded by SLC25A19. PMID 11226231.
- ADP [mitochondrion] + dUDP [cytosol] => ADP [cytosol] + dUDP [mitochondrion]. dUDP transport via ADP antiport, encoded by SLC25A19. PMID 11226231.
- dUDP [mitochondrion] + dUTP [cytosol] => dUDP [cytosol] + dUTP [mitochondrion]. dUTP transport via dUDP antiport, encoded by SLC25A19. PMID 11226231.
- ATP [mitochondrion] + dUDP [cytosol] => ATP [cytosol] + dUDP [mitochondrion]. dUDP transport via ATP antiport, encoded by SLC25A19. PMID 11226231.
- dUDP [mitochondrion] + dTTP [cytosol] => dTTP [mitochondrion] + dUDP [cytosol]. dTTP transport via dUDP antiport, encoded by SLC25A19. PMID 11226231.
- dATP [cytosol] + dUDP [mitochondrion] => dATP [mitochondrion] + dUDP [cytosol]. dATP transport via dUDP antiport, encoded by SLC25A19. PMID 11226231.
- dCTP [cytosol] + dUDP [mitochondrion] => dCTP [mitochondrion] + dUDP [cytosol]. dCTP transport via dUDP antiport, encoded by SLC25A19. PMID 11226231.
- dGTP [cytosol] + dUDP [mitochondrion] => dGTP [mitochondrion] + dUDP [cytosol]. dGTP transport via dUDP antiport, encoded by SLC25A19. PMID 11226231.
- Glycerol 3-phosphate [cytosol] => Glycerol 3-phosphate [mitochondrion]. glycerol-3-phosphate shuttle, no gene assigned.
- Glycerol 3-phosphate [mitochondrion] <=> Glycerol 3-phosphate [cytosol]. glycerol-3-phopshate transport, cytoplasm, no gene assigned. added during gap filling. No evidence found for such a reaction.
- hydrogenphosphate [mitochondrion] + Glycerol 3-phosphate [cytosol] => hydrogenphosphate [cytosol] + Glycerol 3-phosphate [mitochondrion]. Major Facilitator(MFS) TCDB:2.A.1.4.7, no gene assigned. PMID 12811562.
- calciol [mitochondrion] => calciol [cytosol]. Vitamin D3 transport from mitochondria, no gene assigned. I am not sure how vitamin D3 is transported in cytosol based on Vitamins, G.F.M. Ball,2004, Blackwell publishing, 1st ed (book) pg.193 IT
- calciol [cytosol] => calciol [mitochondrion]. Vitamin D3 transport in mitochondria, no gene assigned. I am not sure how vitamin D3 is transported from cytosol in mitochondria based on Vitamins, G.F.M. Ball,2004, Blackwell publishing, 1st ed (book) pg.193 IT
- proton [cytosol] + 2-Oxobutanoate [cytosol] => proton [mitochondrion] + 2-Oxobutanoate [mitochondrion]. TCDB:2.A.1.13.5 TCDB:2.A.1.13.1, no gene assigned. PMID 12107270, 12739169, 12829793, 17245649, 18375207, 8476015, 8557697, 9786900.
- proton [cytosol] + 2-Oxobutanoate [mitochondrion] => proton [mitochondrion] + 2-Oxobutanoate [cytosol]. TCDB:2.A.1.13.5 TCDB:2.A.1.13.1, no gene assigned. PMID 17603022, 6240978, 7876265.
- proton [cytosol] + L-phenylalanine [cytosol] => proton [mitochondrion] + L-phenylalanine [mitochondrion]. Transport reaction, no gene assigned. PMID 17603022, 6240978, 7876265.
- proton [cytosol] + L-phenylalanine [mitochondrion] => proton [mitochondrion] + L-phenylalanine [cytosol]. Transport reaction, no gene assigned. PMID 17603022, 6240978, 7876265.

Subsystem: Transport, mitochondrial